One subsystem of 77635.0 (lanl/friendlyNets), a genome-scale metabolic model of Bifidobacterium subtile: 5 reactions and 5 genes.
The model file names no subsystems; reactions are grouped by the subsystem or pathway that their identifiers have in BiGG, VMH, KEGG or MetaCyc, so a group may be only a fragment of its pathway.

1. Xylitol:NAD+ 2-oxidoreductase (D-xylulose-forming), EC 1.1.1.9
   Xylitol + NAD <-> D-Lyxulose + NADH + H+  (cytosol)
   Genes: QOL35892.1

2. L-ribulose-5-phosphate 4-epimerase, EC 5.1.3.4
   L-ribulose-5-phosphate <-> D-Xylulose5-phosphate  (cytosol)
   Genes: QOL36902.1

3. UTP:alpha-D-glucose-1-phosphate uridylyltransferase, EC 2.7.7.9
   UTP + Glucose-1-phosphate -> PPi + UDP-glucose  (cytosol)
   Genes: QOL37237.1

4. UDP-glucose:NAD+ 6-oxidoreductase, EC 1.1.1.22
   UDP-glucose + H2O + 2 NAD <-> UDPglucuronate + 2 NADH + 3 H+  (cytosol)
   Genes: QOL36182.1

5. L-Arabitol:NADP+ 1-oxidoreductase, EC 1.1.1.21
   L-Lyxitol + NADP <-> L-Arabinose + NADPH + H+  (cytosol)
   Genes: QOL36936.1

Subsystem: Pentose and glucuronate interconversions